Cardiolipin Biosynthesis CL(16:1(9Z)/18:0/20:0/20:0) (SMP0098802, PW099825)

Organism: Drosophila melanogaster
Category: Metabolite Pathway / Metabolic

Summary
Cardiolipin (CL) is an important component of the inner mitochondrial membrane where it constitutes about 20% of the total lipid composition. It is essential for the optimal function of numerous enzymes that are involved in mitochondrial energy metabolism (Wikipedia). Cardiolipin biosynthesis occurs mainly in the mitochondria, but there also exists an alternative synthesis route for CDP-diacylglycerol that takes place in the endoplasmic reticulum. This second route may supplement this pathway. All membrane-localized enzymes are coloured dark green in the image. First, dihydroxyacetone phosphate (or glycerone phosphate) from glycolysis is used by the cytosolic enzyme glycerol-3-phosphate dehydrogenase [NAD(+)] to synthesize sn-glycerol 3-phosphate. Second, the mitochondrial outer membrane enzyme glycerol-3-phosphate acyltransferase esterifies an acyl-group to the sn-1 position of sn-glycerol 3-phosphate to form 1-acyl-sn-glycerol 3-phosphate (lysophosphatidic acid or LPA). Third, the enzyme 1-acyl-sn-glycerol-3-phosphate acyltransferase converts LPA into phosphatidic acid (PA or 1,2-diacyl-sn-glycerol 3-phosphate) by esterifying an acyl-group to the sn-2 position of the glycerol backbone. PA is then transferred to the inner mitochondrial membrane to continue cardiolipin synthesis. Fourth, magnesium-dependent phosphatidate cytidylyltransferase catalyzes the conversion of PA into CDP-diacylglycerol. Fifth, CDP-diacylglycerol--glycerol-3-phosphate 3-phosphatidyltransferase synthesizes phosphatidylglycerophosphate (PGP). Sixth, phosphatidylglycerophosphatase and protein-tyrosine phosphatase dephosphorylates PGP to form phosphatidylglycerol (PG). Last, cardiolipin synthase catalyzes the synthesis of cardiolipin by transferring a phosphatidyl group from a second CDP-diacylglycerol to PG. It requires a divalent metal cation cofactor.

Proteins
Phosphatidate cytidylyltransferase (CdsA-RA, B6IDT4); BcDNA.GH07066 (mino, Q9Y137); 1-acyl-sn-glycerol-3-phosphate acyltransferase (Agpat1, Q9VYJ4); Glycerol-3-phosphate dehydrogenase [NAD(+)], cytoplasmic (Gpdh, Q9VML0); CDP-diacylglycerol--glycerol-3-phosphate 3-phosphatidyltransferase (PL D, Q9VE36); Phosphatidylglycerophosphatase and protein-tyrosine phosphatase 1 (PTPMT1, Q9VCI6); Probable cardiolipin synthase (CMP-forming) (CLS, Q9VBN4)

Metabolites
CDP-DG(16:1(9Z)/18:0); CDP-DG(20:0/20:0); CL(16:1(9Z)/18:0/20:0/20:0); Coenzyme A; Cytidine monophosphate; Cytidine triphosphate; Dihydroxyacetone phosphate; Glycerol 3-phosphate; Hydrogen Ion; LPA(16:1(9Z)/0:0); NAD; NADH; PA(16:1(9Z)/18:0); PG(16:1(9Z)/18:0); PGP(16:1(9Z)/18:0); Palmitoleyl-CoA; Phosphate; Pyrophosphate; Stearoyl-CoA; Water

Reactions and transport
1. NADH + Dihydroxyacetone phosphate + Hydrogen Ion => NAD + Glycerol 3-phosphate; catalysed by Glycerol-3-phosphate dehydrogenase [NAD(+)], cytoplasmic (Gpdh)
2. Palmitoleyl-CoA + Glycerol 3-phosphate => Coenzyme A + LPA(16:1(9Z)/0:0); catalysed by BcDNA.GH07066 (mino)
3. Stearoyl-CoA + LPA(16:1(9Z)/0:0) => Coenzyme A + PA(16:1(9Z)/18:0); catalysed by 1-acyl-sn-glycerol-3-phosphate acyltransferase (Agpat1)
4. Transport: PA(16:1(9Z)/18:0) [Mitochondrial Outer Membrane] => PA(16:1(9Z)/18:0) [Mitochondrial Inner Membrane]
5. PA(16:1(9Z)/18:0) + Cytidine triphosphate => Pyrophosphate + CDP-DG(16:1(9Z)/18:0); catalysed by Phosphatidate cytidylyltransferase (CdsA-RA); EC 2.7.7.41
6. CDP-DG(16:1(9Z)/18:0) + Glycerol 3-phosphate => PGP(16:1(9Z)/18:0) + Cytidine monophosphate; catalysed by CDP-diacylglycerol--glycerol-3-phosphate 3-phosphatidyltransferase (PL D); EC 2.7.8.5
7. PGP(16:1(9Z)/18:0) + Water => PG(16:1(9Z)/18:0) + Phosphate; catalysed by Phosphatidylglycerophosphatase and protein-tyrosine phosphatase 1 (PTPMT1)
8. CDP-DG(20:0/20:0) + PG(16:1(9Z)/18:0) => Cytidine monophosphate + CL(16:1(9Z)/18:0/20:0/20:0); catalysed by Probable cardiolipin synthase (CMP-forming) (CLS)

Linked pathways
Glycolysis via Dihydroxyacetone phosphate

References
PMID 21676256, PMID 22409430, PMID 21985965, PMID 10731132, PMID 12537568, PMID 12537572